Arginine and proline metabolism in Levilactobacillus brevis
Subsystem of Lactobacillus brevis strain TMW 1.2112 (Tjmoutinho/Lactobacillus), a genome-scale metabolic model of Levilactobacillus brevis. It holds 12 reactions and 13 genes.
The model file names no subsystems; reactions are grouped by the subsystem or pathway that their identifiers have in BiGG, VMH, KEGG or MetaCyc, so a group may be only a fragment of its pathway.

1. L-glutamate 5-semialdehyde dehydratase (spontaneous) (rxn02374_c)
   L-Glutamate5-semialdehyde -> H2O + H+ + 1-Pyrroline-5-carboxylate  (cytosol)

2. L-Proline:NADP+ 5-oxidoreductase (rxn00931_c), EC 1.5.1.2
   NADP + L-Proline <-> NADPH + 2 H+ + 1-Pyrroline-5-carboxylate  (cytosol)
   Genes: 1580__SBML_DOTuSBML_DOT__peg_._1994

3. L-Proline:NAD+ 5-oxidoreductase (rxn00929_c), EC 1.5.1.2
   NAD + L-Proline <-> NADH + 2 H+ + 1-Pyrroline-5-carboxylate  (cytosol)
   Genes: 1580__SBML_DOTuSBML_DOT__peg_._1994

4. L-Arginine iminohydrolase (rxn00395_c), EC 3.5.3.6
   H2O + L-Arginine -> NH3 + Citrulline  (cytosol)
   Genes: 1580__SBML_DOTuSBML_DOT__peg_._411 or 1580__SBML_DOTuSBML_DOT__peg_._411

5. carbamoyl-phosphate:N2-acetyl-L-ornithine carbamoyltransferase (rxn05012_c), EC 2.1.3.9
   Carbamoylphosphate + N-Acetylornithine -> Phosphate + H+ + N-Acetyl-L-citrulline  (cytosol)
   Genes: 1580__SBML_DOTuSBML_DOT__peg_._1113 or 1580__SBML_DOTuSBML_DOT__peg_._1114 or 1580__SBML_DOTuSBML_DOT__peg_._1115

6. 4-Aminobutyraldehyde:NAD+ oxidoreductase (rxn01459_c), EC 1.2.1.3
   H2O + NADP + 4-Aminobutanal -> NADPH + 2 H+ + GABA  (cytosol)
   Genes: 1580__SBML_DOTuSBML_DOT__peg_._2487

7. 4-Guanidinobutanoate amidinohydrolase (rxn01462_c), EC 3.5.3.7
   H2O + 4-Guanidinobutanoate <-> Urea + GABA  (cytosol)
   Genes: 1580__SBML_DOTuSBML_DOT__peg_._2657 or 1580__SBML_DOTuSBML_DOT__peg_._2658 or 1580__SBML_DOTuSBML_DOT__peg_._505

8. L-Arginine:4-aminobutanoate amidinotransferase (rxn01461_c), EC 2.1.4.1
   L-Arginine + GABA <-> Ornithine + 4-Guanidinobutanoate  (cytosol)
   Genes: 1580__SBML_DOTuSBML_DOT__peg_._1271

9. Carbamoyl-phosphate:L-ornithine carbamoyltransferase (rxn01019_c), EC 2.1.3.3
   Ornithine + Carbamoylphosphate -> Phosphate + H+ + Citrulline  (cytosol)
   Genes: 1580__SBML_DOTuSBML_DOT__peg_._412

10. 4-aminobutanal:NAD+ 1-oxidoreductase (rxn01851_c), EC 1.2.1.-, 1.2.1.19, 1.2.1.3
   H2O + NAD + 4-Aminobutanal -> NADH + 2 H+ + GABA  (cytosol)
   Genes: 1580__SBML_DOTuSBML_DOT__peg_._2487

11. N2-succinyl-L-arginine iminohydrolase (decarboxylating) (rxn02927_c), EC 2.6.1.69, 3.5.3.23
   2 H2O + 2 H+ + N2-Succinyl-L-arginine -> CO2 + 2 NH3 + N2-Succinyl-L-ornithine  (cytosol)
   Genes: 1580__SBML_DOTuSBML_DOT__peg_._411

12. Agmatine iminohydrolase (rxn01029_c), EC 3.5.3.12
   H2O + Agmatine -> NH3 + N-Carbamoylputrescine  (cytosol)
   Genes: 1580__SBML_DOTuSBML_DOT__peg_._184 or 1580__SBML_DOTuSBML_DOT__peg_._186